153 (SBRG/bigg_models): genome-scale metabolic model of an organism or community that the file does not name
File 153.xml in the GitHub repository SBRG/bigg_models.

The model has 2758 reactions, 2356 metabolites and 1332 genes. Metabolites by compartment: cytosol 1110, extracellular 769, periplasm 477.

Subsystems (reactions, genes):
- Exchange and demand reactions: 343, 0
- Transport, Inner Membrane: 332, 242
- Transport, Outer Membrane Porin: 271, 7
- Glycerophospholipid Metabolism: 246, 24
- Cofactor and Prosthetic Group Biosynthesis: 227, 179
- Alternate Carbon Metabolism: 194, 172
- Nucleotide Salvage Pathway: 141, 78
- Cell Envelope Biosynthesis: 132, 49
- Inorganic Ion Transport and Metabolism: 117, 75
- Lipopolysaccharide Biosynthesis / Recycling: 56, 43
- Exchange: 53, 5
- Membrane Lipid Metabolism: 52, 15
- Oxidative Phosphorylation: 52, 90
- Transport, Outer Membrane: 47, 25
- Arginine and Proline Metabolism: 41, 40
- Murein Recycling: 38, 29
- Unassigned: 28, 34
- Purine and Pyrimidine Biosynthesis: 26, 22
- Tyrosine, Tryptophan, and Phenylalanine Metabolism: 23, 24
- tRNA Charging: 22, 23
- Glycolysis/Gluconeogenesis: 22, 32
- Threonine and Lysine Metabolism: 19, 19
- Transport: 19, 15
- Transport Outer Membrane Porin: 18, 4
- Valine, Leucine, and Isoleucine Metabolism: 16, 15
- Murein Biosynthesis: 15, 10
- Citric Acid Cycle: 14, 21
- Cysteine Metabolism: 14, 25
- Methionine Metabolism: 14, 13
- Glycine and Serine Metabolism: 14, 14
- Nitrogen Metabolism: 13, 16
- Pentose Phosphate Pathway: 12, 13
- Aromatic Acid Breakdown: 12, 12
- Pyruvate Metabolism: 11, 29
- Reactions with no subsystem: 10, 7
- Alanine and Aspartate Metabolism: 10, 13
- Histidine Metabolism: 10, 9
- Methylglyoxal Metabolism: 9, 8
- Folate Metabolism: 9, 10
- Anaplerotic Reactions: 8, 10
- Lipopolysaccharide Biosynthesis   Recycling: 8, 4
- Glutamate Metabolism: 6, 10
- Transport Inner Membrane: 6, 3
- Pentose and Glucuronate Interconversions: 5, 4
- Glyoxylate Metabolism: 4, 4
- Inner Membrane: 4, 1
- Lysine Metabolism: 3, 3
- Alternate Carbon source: 3, 5
- iron metabolism: 2, 2
- penicillin breakdown: 2, 4
- Lipopolysaccharide Biosynthesis Recycling: 2, 6
- Transport Outer Membrane: 1, 5
- Histidine metabolism: 1, 0
- Translation: 1, 1
- Tryptophan metabolism: 1, 1
- Phenylalanine Metabolism: 1, 5
- purine metabolism: 1, 1
- siderophore biosynthesis: 1, 1

Biomass reaction Ec_biomass_iJO1366_WT_53p95M: 0.001961 Phosphatidylglycerol (dioctadec-11-enoyl, n-C18:1) [periplasm] + 0.000223 Enterochelin [cytosol] + 5.5e-05 Undecaprenyl diphosphate [cytosol] + 0.209121 GTP [cytosol] + 0.025612 dCTP [cytosol] + 0.149336 L-Methionine [cytosol] + 0.009618 phosphatidylethanolamine (dihexadec-9enoyl, n-C16:1) [cytosol] + 0.005381 two linked disacharide tetrapeptide murein units (uncrosslinked, middle of chain) [periplasm] + 0.000605 two disacharide linked murein units, tripeptide crosslinked tetrapeptide (A2pm->D-ala) (middle of chain) [periplasm] + 0.000223 chorismate [cytosol] + 48.7529 H2O [cytosol] + 0.411184 L-Valine [cytosol] + 0.002288 Phosphatidylglycerol (dioctadec-11-enoyl, n-C18:1) [cytosol] + 0.214798 L-Proline [cytosol] + 0.234232 L-Aspartate [cytosol] + 0.000168 Coenzyme A [cytosol] + 0.088988 L-Cysteine [cytosol] + 0.234232 L-Asparagine [cytosol] + 0.012379 Ammonium [cytosol] + 0.004892 Phosphatidylglycerol (dihexadecanoyl, n-C16:0) [periplasm] + 0.000223 5-Methyltetrahydrofolate [cytosol] + 0.000223 Pyridoxal 5'-phosphate [cytosol] + 0.000223 Menaquinol 8 [cytosol] + 0.000223 5,6,7,8-Tetrahydrofolate [cytosol] + 0.000223 Protoheme [cytosol] + 0.140101 UTP [cytosol] + 0.499149 L-Alanine [cytosol] + 0.00229 cardiolipin (tetrahexadec-9-enoyl, n-C16:1) [periplasm] + 0.004952 Calcium [cytosol] + 7e-06 molybdopterin guanine dinucleotide [cytosol] + 0.000324 Zinc [cytosol] + 0.007428 Fe3+ [cytosol] + 2.4e-05 Co2+ [cytosol] + 0.012366 phosphatidylethanolamine (dihexadecanoyl, n-C16:0) [cytosol] + 4.5e-05 Nicotinamide adenine dinucleotide - reduced [cytosol] + 0.000279 Acetyl-CoA [cytosol] + 0.000223 Heme O [cytosol] + 0.000223 Ubiquinol-8 [cytosol] + 0.000223 Thiamine diphosphate [cytosol] + 0.008253 magnesium [cytosol] + 0.129799 CTP [cytosol] + 0.000223 5,10-Methylenetetrahydrofolate [cytosol] + 0.03327 Putrescine [cytosol] + 0.000335 Nicotinamide adenine dinucleotide phosphate - reduced [cytosol] + 0.005707 Phosphatidylglycerol (dihexadecanoyl, n-C16:0) [cytosol] + 0.008151 core oligosaccharide lipid A [extracellular] + 0.003805 Phosphatidylglycerol (dihexadec-9-enoyl, n-C16:1) [periplasm] + 0.28742 L-Arginine [cytosol] + 0.595297 Glycine [cytosol] + 0.000223 Flavin adenine dinucleotide oxidized [cytosol] + 0.005448 two disacharide linked murein units, tetrapeptide corsslinked tetrapeptide (A2pm->D-ala) (middle of chain) [periplasm] + 0.000223 Adenosylcobalamin [cytosol] + 0.209684 L-Serine [cytosol] + 0.004126 Sulfate [cytosol] + 0.000112 Nicotinamide adenine dinucleotide phosphate [cytosol] + 0.00118 cardiolipin (tetraoctadec-11-enoyl, n-C18:1) [periplasm] + 0.000116 bis-molybdopterin guanine dinucleotide [cytosol] + 0.001345 two linked disacharide tripeptide murein units (uncrosslinked, middle of chain) [periplasm] + 9.8e-05 Succinyl-CoA [cytosol] + 0.000223 2-Demethylmenaquinol 8 [cytosol] + 0.18569 potassium [cytosol] + 3.1e-05 Malonyl-CoA [cytosol] + 0.000248 [4Fe-4S] iron-sulfur cluster [cytosol] + 0.031798 phosphatidylethanolamine (dihexadecanoyl, n-C16:0) [periplasm] + 0.025612 dGTP [cytosol] + 0.133993 L-Tyrosine [cytosol] + 0.024732 phosphatidylethanolamine (dihexadec-9enoyl, n-C16:1) [periplasm] + 7e-06 molybdopterin cytosine dinucleotide [cytosol] + 2e-06 Biotin [cytosol] + 0.255712 L-Glutamate [cytosol] + 0.004439 Phosphatidylglycerol (dihexadec-9-enoyl, n-C16:1) [cytosol] + 0.000673 three disacharide linked murein units (tetrapeptide crosslinked tetrapeptide (A2pm->D-ala) & tetrapeptide corsslinked tetrapeptide (A2pm->D-ala)) (middle of chain) [periplasm] + 0.000223 Siroheme [cytosol] + 0.246506 L-Threonine [cytosol] + 0.333448 L-Lysine [cytosol] + 3e-06 lipoate (protein bound) [cytosol] + 0.000223 Riboflavin [cytosol] + 0.000223 10-Formyltetrahydrofolate [cytosol] + 0.255712 L-Glutamine [cytosol] + 0.004952 Chloride [cytosol] + 0.282306 L-Isoleucine [cytosol] + 0.000307 nickel [cytosol] + 0.154187 Glycogen [cytosol] + 0.024805 dTTP [cytosol] + 0.000223 Reduced glutathione [cytosol] + 0.092056 L-Histidine [cytosol] + 0.002944 cardiolipin (tetrahexadecanoyl, n-C16:0) [periplasm] + 0.004957 phosphatidylethanolamine (dioctadec-11-enoyl, n-C18:1) [cytosol] + 0.024805 dATP [cytosol] + 0.006744 Spermidine [cytosol] + 2.5e-05 [2Fe-2S] iron-sulfur cluster [cytosol] + 0.000674 Cu2+ [cytosol] + 0.006388 Fe2+ [cytosol] + 0.055234 L-Tryptophan [cytosol] + 0.001787 Nicotinamide adenine dinucleotide [cytosol] + 0.012747 phosphatidylethanolamine (dioctadec-11-enoyl, n-C18:1) [periplasm] + 54.12 ATP [cytosol] + 0.437778 L-Leucine [cytosol] + 7e-06 Molybdate [cytosol] + 0.000223 S-Adenosyl-L-methionine [cytosol] + 0.180021 L-Phenylalanine [cytosol] + 0.000658 Mn2+ [cytosol] => 0.749831 Diphosphate [cytosol] + 53.9459 Phosphate [cytosol] + 53.95 H+ [cytosol] + 53.95 ADP [cytosol]

Biomass reaction Ec_biomass_iJO1366_core_53p95M: 0.013894 two disacharide linked murein units, pentapeptide crosslinked tetrapeptide (A2pm->D-ala) (middle of chain) [periplasm] + 0.000576 Coenzyme A [cytosol] + 0.019456 KDO(2)-lipid IV(A) [extracellular] + 0.290529 L-Isoleucine [cytosol] + 0.215792 L-Serine [cytosol] + 0.215096 GTP [cytosol] + 48.6015 H2O [cytosol] + 0.09158 L-Cysteine [cytosol] + 0.423162 L-Valine [cytosol] + 0.133508 CTP [cytosol] + 0.000223 2-Octaprenyl-6-hydroxyphenol [cytosol] + 0.241055 L-Asparagine [cytosol] + 0.000341 Zinc [cytosol] + 0.000223 Pyridoxal 5'-phosphate [cytosol] + 0.027017 dCTP [cytosol] + 2.5e-05 Co2+ [cytosol] + 0.000223 Protoheme [cytosol] + 0.144104 UTP [cytosol] + 0.513689 L-Alanine [cytosol] + 0.005205 Calcium [cytosol] + 0.013013 Ammonium [cytosol] + 0.007808 Fe3+ [cytosol] + 0.000223 5,6,7,8-Tetrahydrofolate [cytosol] + 0.017868 phosphatidylethanolamine (dihexadecanoyl, n-C16:0) [cytosol] + 0.054154 phosphatidylethanolamine (dihexadec-9enoyl, n-C16:1) [cytosol] + 0.612638 Glycine [cytosol] + 0.045946 phosphatidylethanolamine (dihexadecanoyl, n-C16:0) [periplasm] + 0.000223 5,10-Methylenetetrahydrofolate [cytosol] + 0.253687 L-Threonine [cytosol] + 0.001831 Nicotinamide adenine dinucleotide [cytosol] + 0.005205 Chloride [cytosol] + 0.026166 dATP [cytosol] + 54.1248 ATP [cytosol] + 0.000223 Thiamine diphosphate [cytosol] + 0.000223 Flavin adenine dinucleotide oxidized [cytosol] + 0.241055 L-Aspartate [cytosol] + 2e-06 Biotin [cytosol] + 0.000447 Nicotinamide adenine dinucleotide phosphate [cytosol] + 0.000122 bis-molybdopterin guanine dinucleotide [cytosol] + 5.5e-05 Undecaprenyl diphosphate [cytosol] + 0.450531 L-Leucine [cytosol] + 0.00026 [4Fe-4S] iron-sulfur cluster [cytosol] + 0.008675 magnesium [cytosol] + 0.027017 dGTP [cytosol] + 0.137896 L-Tyrosine [cytosol] + 0.02106 phosphatidylethanolamine (dihexadec-9enoyl, n-C16:1) [periplasm] + 0.004338 Sulfate [cytosol] + 0.26316 L-Glutamate [cytosol] + 0.000223 Siroheme [cytosol] + 0.343161 L-Lysine [cytosol] + 0.056843 L-Tryptophan [cytosol] + 0.000223 Riboflavin [cytosol] + 0.000223 10-Formyltetrahydrofolate [cytosol] + 0.26316 L-Glutamine [cytosol] + 0.153686 L-Methionine [cytosol] + 0.000323 nickel [cytosol] + 0.026166 dTTP [cytosol] + 0.094738 L-Histidine [cytosol] + 0.185265 L-Phenylalanine [cytosol] + 0.000709 Cu2+ [cytosol] + 0.006715 Fe2+ [cytosol] + 2.6e-05 [2Fe-2S] iron-sulfur cluster [cytosol] + 0.195193 potassium [cytosol] + 7e-06 Molybdate [cytosol] + 0.221055 L-Proline [cytosol] + 0.000223 S-Adenosyl-L-methionine [cytosol] + 0.000691 Mn2+ [cytosol] + 0.295792 L-Arginine [cytosol] => 0.773903 Diphosphate [cytosol] + 53.9457 Phosphate [cytosol] + 53.95 ADP [cytosol] + 53.95 H+ [cytosol]